A KEGG organism pathway
Organism: Anabaena sp. YBS01 (Prokaryotes > Bacteria > Cyanobacteriota > Anabaena)
The steps and any description are KEGG's general ones. This genome's genes are matched to them by orthology.
Only part of this genome's gene assignments is listed here.

## Reaction sequence 1 (genes listed for only part of it)
Step 1: Sulfate => Adenylyl sulfate. ATP + Sulfate <=> Diphosphate + Adenylyl sulfate (R00529, EC 2.7.7.4). Catalysed by sulfate adenylyltransferase: sat (EH233_10245).
Step 2: Adenylyl sulfate => 3'-Phosphoadenylyl sulfate. Reaction R00509.
Step 3: 3'-Phosphoadenylyl sulfate => Sulfite. Thioredoxin + 3'-Phosphoadenylyl sulfate <=> Thioredoxin disulfide + Sulfite + Adenosine 3',5'-bisphosphate (R02021, EC 1.8.4.8). Catalysed by phosphoadenosine phosphosulfate reductase: cysH (EH233_06595).
Step 4: Sulfite => Hydrogen sulfide. Hydrogen sulfide + 6 Oxidized ferredoxin + 3 H2O <=> Sulfite + 6 Reduced ferredoxin + 6 H+ (R00859, EC 1.8.7.1). Catalysed by sulfite reductase (ferredoxin): sir (EH233_00135).

## Further reactions
- Hydrogen sulfide => L-Cysteine. O-Acetyl-L-serine + Hydrogen sulfide <=> L-Cysteine + Acetate (R00897, EC 2.5.1.47). Catalysed by cysteine synthase: cysK (EH233_00255).

Name of this pathway: Sulfur cycle - Anabaena sp. YBS01
KEGG pathway ann01320
Class: Pathway map

## Modules complete in this genome
- Cysteine biosynthesis, serine => cysteine (M00021)
